# Nucleotide excision repair - Aggregatibacter actinomycetemcomitans HK1651
KEGG pathway aah03420
Organism: Aggregatibacter actinomycetemcomitans HK1651 (Prokaryotes > Bacteria > other Gammaproteobacteria > Aggregatibacter)
Genes are placed on KEGG's reference pathway by orthology. The organism may not use every step.
Class: Genetic Information Processing > Replication and repair

Nucleotide excision repair (NER) is a mechanism to recognize and repair bulky DNA damage caused by compounds, environmental carcinogens, and exposure to UV-light. In humans hereditary defects in the NER pathway are linked to at least three diseases: xeroderma pigmentosum (XP), Cockayne syndrome (CS), and trichothiodystrophy (TTD). The repair of damaged DNA involves at least 30 polypeptides within two different sub-pathways of NER known as transcription-coupled repair (TCR-NER) and global genome repair (GGR-NER). TCR refers to the expedited repair of lesions located in the actively transcribed strand of genes by RNA polymerase II (RNAP II). In GGR-NER the first step of damage recognition involves XPC-hHR23B complex together with XPE complex (in prokaryotes, uvrAB complex). The following steps of GGR-NER and TCR-NER are similar.

Genes:
  CF65_00861: transcription-repair coupling factor, putative [K03723; EC 5.6.2.4]
  CF65_01291: excinuclease ABC,
  CF65_02480: excinuclease subunit B, putative [K03702]
  CF65_01954: excinuclease ABC,
